Propanoate metabolism in an organism or community that the file does not name
Subsystem of Ochrobactrum_A_rhizosphaerae_MAG_02__testmultiplegenomes.RAST.fbamodel (TheMEMOLab/SalmonMicrobialGenomeAtlas_SMGA), a genome-scale metabolic model of an organism or community that the file does not name. It holds 5 reactions and 7 genes.
The model file names no subsystems; reactions are grouped by the subsystem or pathway that their identifiers have in BiGG, VMH, KEGG or MetaCyc, so a group may be only a fragment of its pathway.

- Glycerone-phosphate => Phosphate + 2-Oxopropanal in the cytosol_0. glycerone phosphate phosphate lyase methylglyoxal forming (EC 4.2.3.3), encoded by Ochrobactrum_A_rhizosphaerae_MAG_02__testmultiplegenomes.RAST.CDS.2373.
- Acetate + Acetoacetyl-CoA => Acetyl-CoA + Acetoacetate in the cytosol_0. Acetoacetyl-CoA:acetate CoA-transferase (EC 2.8.3.-, 2.8.3.8), encoded by Ochrobactrum_A_rhizosphaerae_MAG_02__testmultiplegenomes.RAST.CDS.2894 or Ochrobactrum_A_rhizosphaerae_MAG_02__testmultiplegenomes.RAST.CDS.2894.
- CoA + Propionyladenylate => AMP + H+ + Propionyl-CoA in the cytosol_0. Propionyladenylate CoA propionyltransferase (EC 6.2.1.1, 6.2.1.17), encoded by Ochrobactrum_A_rhizosphaerae_MAG_02__testmultiplegenomes.RAST.CDS.821 or Ochrobactrum_A_rhizosphaerae_MAG_02__testmultiplegenomes.RAST.CDS.741.
- Phosphate + Propionyl-CoA <=> CoA + Propionyl phosphate in the cytosol_0. propanoyl CoA phosphate propanoyltransferase (EC 2.3.1.-, 2.3.1.222, 2.3.1.8), encoded by Ochrobactrum_A_rhizosphaerae_MAG_02__testmultiplegenomes.RAST.CDS.126.
- NADH + H+ + Propanal <=> NAD + Optal in the cytosol_0. Propane-1,3-diol:NAD+ 1-oxidoreductase (EC 1.1.1.1, 1.1.1.202), encoded by Ochrobactrum_A_rhizosphaerae_MAG_02__testmultiplegenomes.RAST.CDS.2650 or Ochrobactrum_A_rhizosphaerae_MAG_02__testmultiplegenomes.RAST.CDS.3658.

Genes: Ochrobactrum_A_rhizosphaerae_MAG_02__testmultiplegenomes.RAST.CDS.2373, Ochrobactrum_A_rhizosphaerae_MAG_02__testmultiplegenomes.RAST.CDS.126, Ochrobactrum_A_rhizosphaerae_MAG_02__testmultiplegenomes.RAST.CDS.2894, Ochrobactrum_A_rhizosphaerae_MAG_02__testmultiplegenomes.RAST.CDS.821, Ochrobactrum_A_rhizosphaerae_MAG_02__testmultiplegenomes.RAST.CDS.741, Ochrobactrum_A_rhizosphaerae_MAG_02__testmultiplegenomes.RAST.CDS.2650, Ochrobactrum_A_rhizosphaerae_MAG_02__testmultiplegenomes.RAST.CDS.3658